Gut microbiome atlas model msp_1126: Amino sugar and nucleotide sugar metabolism
Organism: Prevotella corporis (metagenomic species pangenome msp_1126)
10 reactions.
The model file names no subsystems; reactions are grouped by the subsystem or pathway that their identifiers have in BiGG, VMH, KEGG or MetaCyc, so a group may be only a fragment of its pathway.

1. D-Glucosamine 1-phosphate 1,6-phosphomutase, EC 5.4.2.10, 5.4.2.2
   D-Glucosamine1-phosphate <-> D-Glucosamine phosphate  (cytosol)

2. D-Glucosamine-6-phosphate ketol-isomerase(deaminating), EC 3.5.99.6
   H2O + D-Glucosamine phosphate <-> NH3 + D-fructose-6-phosphate  (cytosol)

3. Acetyl-CoA:D-glucosamine-1-phosphate N-acetyltransferase, EC 2.3.1.157, 2.3.1.4
   Acetyl-CoA + D-Glucosamine1-phosphate -> CoA + H+ + N-Acetyl-D-glucosamine1-phosphate  (cytosol)

4. UTP:N-acetyl-alpha-D-glucosamine-1-phosphate uridylyltransferase, EC 2.7.7.23
   UTP + N-Acetyl-D-glucosamine1-phosphate <-> PPi + UDP-N-acetylglucosamine  (cytosol)

5. UDP-N-acetyl-D-glucosamine 2-epimerase, EC 5.1.3.14
   UDP-N-acetylglucosamine <-> UDP-N-acetyl-D-mannosamine  (cytosol)

6. rxn01953, EC 3.1.4.-, 5.1.3.14
   H2O + UDP-N-acetyl-D-mannosamine -> UDP + N-Acetyl-D-mannosamine  (cytosol)

7. Phosphoenolpyruvate:UDP-N-acetyl-D-glucosamine, EC 2.5.1.7
   UDP-N-acetylglucosamine + Phosphoenolpyruvate <-> Phosphate + H+ + UDP-N-acetylglucosamine enolpyruvate  (cytosol)

8. UDP-N-acetylmuramate:NADP+ oxidoreductase, EC 1.1.1.158
   NADH + H+ + UDP-N-acetylglucosamine enolpyruvate -> NAD + UDP-MurNAc  (cytosol)

9. UDP-N-acetylmuramate:NADP+ oxidoreductase, EC 1.1.1.158
   NADPH + H+ + UDP-N-acetylglucosamine enolpyruvate -> NADP + UDP-MurNAc  (cytosol)

10. rxn07476, EC 2.7.8.-
   Undecaprenylphosphate + UDP-L-Ara4FN <-> UDP + Undecaprenyl phosphate alpha-L-Ara4FN  (cytosol)